Path2Models BMID000000141578: C5-Branched dibasic acid metabolism
Organism: Anaeromyxobacter dehalogenans (strain 2CP-C)
5 reactions and 10 genes.
The model assigns no subsystems; reactions are grouped by the KEGG pathway of their KEGG reaction, so a group may be only a fragment of its pathway. Arrows are two-way because the pipeline did not curate directions.

1. R03898 (MNXR15483_i), EC 4.2.1.35
   H2O + citraconate(2-) ⇌ D-erythro-3-methylmalate(2-)  (intracellular)
   Genes: Adeh_1979 or Adeh_1980

2. (2R,3S)-3-methylmalate:NAD+ oxidoreductase (MNXR14719_i), EC 1.1.1.85, 1.1.1.n5
   NADH(2-) + CO(2) + 2-oxobutanoate ⇌ D-erythro-3-methylmalate(2-) + NAD(+)  (intracellular)
   Genes: Adeh_2070

3. (R)-2-Methylmalate hydro-lyase (MNXR7636_i), EC 4.2.1.35
   H2O + citraconate(2-) ⇌ D-citramalate(2-)  (intracellular)
   Genes: Adeh_1979 or Adeh_1980

4. pyruvate:pyruvate acetaldehydetransferase (decarboxylating) (MNXR392_i), EC 2.2.1.6, 4.1.3.18
   H(+) + 2 pyruvate ⇌ CO(2) + 2-acetyllactate  (intracellular)
   Genes: Adeh_1015 or Adeh_1977 or Adeh_1978 or MetaCyc_GI2Z_2005_MONOMER or MetaCyc_GI2Z_2006_MONOMER

5. Itaconate:CoA ligase (ADP-forming) (MNXR3139_i), EC 6.2.1.5
   CoA + itaconate(2-) + ATP ⇌ itaconyl-CoA(5-) + ADP + phosphate  (intracellular)
   Genes: Adeh_1627 or Adeh_1628

Genes: Adeh_1979, Adeh_1980, Adeh_2070, Adeh_1015, Adeh_1977, Adeh_1978, MetaCyc_GI2Z_2005_MONOMER, MetaCyc_GI2Z_2006_MONOMER, Adeh_1627, Adeh_1628